Cardiolipin Biosynthesis CL(22:5(4Z,7Z,10Z,13Z,16Z)/14:0/22:5(7Z,10Z,13Z,16Z,19Z)/22:6(4Z,7Z,10Z,13Z,16Z,19Z)) (SMP0308449)

Organism: Mus musculus
Category: Metabolite Pathway / Metabolic

Summary:
Cardiolipin (CL) is an important component of the inner mitochondrial membrane where it constitutes about 20% of the total lipid composition. It is essential for the optimal function of numerous enzymes that are involved in mitochondrial energy metabolism (Wikipedia). Cardiolipin biosynthesis occurs mainly in the mitochondria, but there also exists an alternative synthesis route for CDP-diacylglycerol that takes place in the endoplasmic reticulum. This second route may supplement this pathway. All membrane-localized enzymes are coloured dark green in the image. First, dihydroxyacetone phosphate (or glycerone phosphate) from glycolysis is used by the cytosolic enzyme glycerol-3-phosphate dehydrogenase [NAD(+)] to synthesize sn-glycerol 3-phosphate. Second, the mitochondrial outer membrane enzyme glycerol-3-phosphate acyltransferase esterifies an acyl-group to the sn-1 position of sn-glycerol 3-phosphate to form 1-acyl-sn-glycerol 3-phosphate (lysophosphatidic acid or LPA). Third, the enzyme 1-acyl-sn-glycerol-3-phosphate acyltransferase converts LPA into phosphatidic acid (PA or 1,2-diacyl-sn-glycerol 3-phosphate) by esterifying an acyl-group to the sn-2 position of the glycerol backbone. PA is then transferred to the inner mitochondrial membrane to continue cardiolipin synthesis. Fourth, magnesium-dependent phosphatidate cytidylyltransferase catalyzes the conversion of PA into CDP-diacylglycerol. Fifth, CDP-diacylglycerol--glycerol-3-phosphate 3-phosphatidyltransferase synthesizes phosphatidylglycerophosphate (PGP). Sixth, phosphatidylglycerophosphatase and protein-tyrosine phosphatase dephosphorylates PGP to form phosphatidylglycerol (PG). Last, cardiolipin synthase catalyzes the synthesis of cardiolipin by transferring a phosphatidyl group from a second CDP-diacylglycerol to PG. It requires a divalent metal cation cofactor.

References:
PMID 3027100, PMID 3755721, PMID 3015943, PMID 1721057, PMID 16682971, PMID 16141072